lane122s000605_bin.1.o (franciscozorrilla/soil_auxo): Histidine metabolism
Organism: an organism or community that the file does not name
14 reactions and 11 genes.
The model file names no subsystems; reactions are grouped by the subsystem or pathway that their identifiers have in BiGG, VMH, KEGG or MetaCyc, so a group may be only a fragment of its pathway.

1. Histidinol-phosphatase, EC 3.1.3.15
   H2O + L-Histidinol phosphate → L-Histidinol + Phosphate  (cytosol)
   Rhea 14465, 14466; KEGG R03013; MetaNetX MNXR100642

2. Histidinol dehydrogenase, EC 1.1.1.23
   H2O + L-Histidinol + 2 NAD+ → 3 H+ + L-Histidine + 2 NADH  (cytosol)
   Genes: k141_492952_flag_0_multi_8_0535_len_8399_5
   Rhea 20641, 20642; KEGG R01158; MetaNetX MNXR100587

3. Histidase r, EC 4.3.1.3
   L-Histidine → Ammonium + Urocanate  (cytosol)
   Genes: k141_481335_flag_1_multi_6_0000_len_4781_3
   Rhea 21232, 21233; KEGG R01168; MetaNetX MNXR100639

4. Urocanase, EC 4.2.1.49
   H2O + Urocanate → 4-Imidazolone-5-propanoate  (cytosol)
   Genes: k141_481335_flag_1_multi_6_0000_len_4781_4
   Rhea 13101, 13102; KEGG R02914; MetaNetX MNXR105150

5. Imidazolonepropionase, EC 3.5.2.7
   4-Imidazolone-5-propanoate + H2O → N-Formimidoyl-L-glutamate  (cytosol)
   Genes: k141_93779_flag_1_multi_3_1993_len_8725_4
   Rhea 23660, 23661; KEGG R02288; MetaNetX MNXR100896

6. N formimino L glutamate inimohydrolase
   N-Formimidoyl-L-glutamate + H2O + H+ → N-Formyl-L-glutamate + Ammonium  (cytosol)

7. N-Formyl-L-glutamate amidohydrolase, EC 3.5.1.68
   N-Formyl-L-glutamate + H2O → Formate + L-Glutamate + H+  (cytosol)
   Rhea 12476, 12477; KEGG R00525; MetaNetX MNXR101945

8. Phosphoribosylpyrophosphate synthetase, EC 2.7.6.1
   ATP + Alpha-D-Ribose 5-phosphate ⇌ AMP + H+ + 5-Phospho-alpha-D-ribose 1-diphosphate  (cytosol)
   Genes: k141_535558_flag_1_multi_7_0000_len_14630_3
   MetaNetX MNXR103215

9. ATP phosphoribosyltransferase, EC 2.4.2.17
   ATP + 5-Phospho-alpha-D-ribose 1-diphosphate → Diphosphate + 1-(5-Phosphoribosyl)-ATP  (cytosol)
   Genes: k141_492952_flag_0_multi_8_0535_len_8399_2
   Rhea 18473, 18474; KEGG R01071; MetaNetX MNXR96132

10. Phosphoribosyl-ATP pyrophosphatase, EC 3.6.1.31
   H2O + 1-(5-Phosphoribosyl)-ATP → H+ + Diphosphate + 1-(5-Phosphoribosyl)-AMP  (cytosol)
   Genes: k141_24273_flag_1_multi_8_0000_len_12816_5
   Rhea 22828, 22829; KEGG R04035; MetaNetX MNXR103155

11. Phosphoribosyl-AMP cyclohydrolase, EC 3.5.4.19
   H2O + 1-(5-Phosphoribosyl)-AMP → 1-(5-Phosphoribosyl)-5-[(5-phosphoribosylamino)methylideneamino]imidazole-4-carboxamide  (cytosol)
   Genes: k141_24273_flag_1_multi_8_0000_len_12816_5
   Rhea 20049, 20050; KEGG R04037; MetaNetX MNXR103154

12. 1-(5-phosphoribosyl)-5-[(5-phosphoribosylamino)methylideneamino)imidazole-4-carboxamide isomerase, EC 5.3.1.16
   1-(5-Phosphoribosyl)-5-[(5-phosphoribosylamino)methylideneamino]imidazole-4-carboxamide ⇌ 5-[(5-phospho-1-deoxyribulos-1-ylamino)methylideneamino]-1-(5-phosphoribosyl)imidazole-4-carboxamide  (cytosol)
   Genes: k141_23225_flag_1_multi_8_0000_len_19420_4
   Rhea 15469, 15470; KEGG R04640; MetaNetX MNXR103169

13. Imidazole-glycerol-3-phosphate synthase, EC 2.4.2.-, 4.1.3.-
   L-Glutamine + 5-[(5-phospho-1-deoxyribulos-1-ylamino)methylideneamino]-1-(5-phosphoribosyl)imidazole-4-carboxamide → 5-Amino-1-(5-Phospho-D-ribosyl)imidazole-4-carboxamide + D-erythro-1-(Imidazol-4-yl)glycerol 3-phosphate + L-Glutamate + H+  (cytosol)
   Genes: k141_13785_flag_1_multi_5_7357_len_9255_3 and k141_13785_flag_1_multi_5_7357_len_9255_5
   Rhea 24793, 24794; KEGG R04558; MetaNetX MNXR100811

14. Imidazoleglycerol-phosphate dehydratase, EC 4.2.1.19
   D-erythro-1-(Imidazol-4-yl)glycerol 3-phosphate → H2O + 3-(Imidazol-4-yl)-2-oxopropyl phosphate  (cytosol)
   Genes: k141_13785_flag_1_multi_5_7357_len_9255_6
   Rhea 11040, 11041; KEGG R03457; MetaNetX MNXR100813